Glycolysis / Gluconeogenesis in Prevotella veroralis
Subsystem of 28137.14 (emmamglass/PATHGENN), a genome-scale metabolic model of Prevotella veroralis. It holds 20 reactions and 26 genes.
The model file names no subsystems; reactions are grouped by the subsystem or pathway that their identifiers have in BiGG, VMH, KEGG or MetaCyc, so a group may be only a fragment of its pathway.
Identifiers like pje:CRM71_12930 are KEGG genes, often of other species, which seem to stand in for this genome's matching genes.

- 3-Phosphoglycerate <-> 2-Phospho-D-glycerate in the cytosol. 2-Phospho-D-glycerate 2,3-phosphomutase (EC 5.4.2.1, 5.4.2.11, 5.4.2.12), encoded by pje:CRM71_12930 or pje:CRM71_00875.
- 2-Phospho-D-glycerate <-> H2O + Phosphoenolpyruvate in the cytosol. 14-3-2-protein (EC 4.2.1.11), encoded by pdn:HMPREF9137_1277.
- ADP + Phosphoenolpyruvate + H+ <-> ATP + Pyruvate in the cytosol. ATP:pyruvate 2-O-phosphotransferase (EC 2.7.1.40), encoded by pdn:HMPREF9137_0096 or mlp:MLM_2537.
- CoA + 2 Oxidizedferredoxin + Pyruvate <-> Acetyl-CoA + 2 Reducedferredoxin + CO2 + H+ in the cytosol. pyruvate synthase (EC 1.2.7.-, 1.2.7.1), encoded by pje:CRM71_05365 or pdn:HMPREF9137_0543 or pje:CRM71_03300 or pje:CRM71_08045 or pje:CRM71_05370.
- ATP + Oxaloacetate <-> ADP + CO2 + Phosphoenolpyruvate in the cytosol. ATP:oxaloacetate carboxy-lyase (transphosphorylating) (EC 4.1.1.49), encoded by pdn:HMPREF9137_0477.
- D-Glucose <-> beta-D-Glucose in the cytosol. Aldose 1-epimerase (EC 5.1.3.3), encoded by pfus:ADJ77_07875 or pfus:ADJ77_03730.
- ATP + beta-D-Glucose <-> ADP + H+ + beta-D-Glucose 6-phosphate in the cytosol. Glucokinase (EC 2.7.1.1, 2.7.1.2), encoded by pdn:HMPREF9137_1347 or myl:C3E77_01360.
- D-glucose-6-phosphate <-> beta-D-Glucose 6-phosphate in the cytosol. Glucose-6-Phosphate Isomerase (EC 5.1.3.15, 5.3.1.9), encoded by pdn:HMPREF9137_1698.
- beta-D-Glucose 6-phosphate <-> D-fructose-6-phosphate in the cytosol. Glucose-6-Phosphate Isomerase (EC 5.3.1.9), encoded by pdn:HMPREF9137_1698.
- Glucose-1-phosphate <-> D-glucose-6-phosphate in the cytosol. Phosphoglucomutase (EC 5.4.2.2, 5.4.2.5), encoded by salx:SALLE_v1c03860 or pdn:HMPREF9137_2410.
- H2O + Glucose-1-phosphate -> Phosphate + ALPHA-D-GLUCOSE in the cytosol. Alpha-D-Glucose-1-Phosphate Phosphohydrolase (EC 3.1.3.10), encoded by pdn:HMPREF9137_2455.
- ATP + ALPHA-D-GLUCOSE <-> 6-O-phosphonato-alpha-D-glucopyranose + ADP + H+ in the cytosol. ATP:alpha-D-glucose 6-phosphotransferase (EC 2.7.1.1, 2.7.1.2), encoded by pdn:HMPREF9137_1347 or myl:C3E77_01360.
- 6-O-phosphonato-alpha-D-glucopyranose <-> 6-O-phosphonato-beta-D-fructofuranose in the cytosol. RXN-6182 (EC 5.3.1.9), encoded by pdn:HMPREF9137_1698.
- 6-O-phosphonato-beta-D-fructofuranose + ATP <-> 1,6-di-O-phosphonato-beta-D-fructofuranose + ADP + H+ in the cytosol. 6-phosphofructokinase (EC 2.7.1.11), encoded by pfus:ADJ77_11135.
- 1,6-di-O-phosphonato-beta-D-fructofuranose <-> Glycerone-phosphate + Glyceraldehyde3-phosphate in the cytosol. 1,6-Diphosphofructose aldolase (EC 4.1.2.13), encoded by pje:CRM71_02050.
- Glyceraldehyde3-phosphate <-> Glycerone-phosphate in the cytosol. Triosephosphate Isomerase (EC 5.3.1.1), encoded by peo:AS203_08950.
- NAD + Phosphate + Glyceraldehyde3-phosphate <-> 1,3-Bisphospho-D-glycerate + NADH + H+ in the cytosol. 3-phosphoglyceraldehyde dehydrogenase (EC 1.2.1.12, 1.2.1.59), encoded by poc:NCTC13071_01938.
- ATP + 3-Phosphoglycerate <-> ADP + 1,3-Bisphospho-D-glycerate in the cytosol. 3-PGK (EC 2.7.2.3), encoded by pje:CRM71_09505.
- H2O + 1,6-di-O-phosphonato-beta-D-fructofuranose <-> Phosphate + 6-O-phosphonato-beta-D-fructofuranose in the cytosol. D-fructose 1,6-diphosphatase (EC 3.1.3.11), encoded by pfus:ADJ77_12910.
- Dihydrolipoamide-E + NAD <-> Enzyme N6-(lipoyl)lysine + NADH + H+ in the cytosol. Enzyme N6-(Dihydrolipoyl)Lysine:Nad+ Oxidoreductase; Dihydrolipoyl Dehydrogenase (EC 1.8.1.4), encoded by pdn:HMPREF9137_2189.